Phosphatidylethanolamine Biosynthesis PE(20:0/20:0) (SMP0071783, PW072799)

Organism: Arabidopsis thaliana
Category: Metabolite Pathway / Metabolic

Summary:
Phosphatidylethanolamines (PE) are a class of phospholipids that incorporate a phosphoric acid headgroup into a diacylglycerol backbone. They are the second most abundant phospholipid in eukaryotic cell membranes, and contrary to phosphatidylcholine, it is concentrated with phosphatidylserine in the cell membrane's inner leaflet. In Arabidopsis thaliana, there exist two phosphatidylethanolamine biosynthesis pathways. The first pathway consists of mainly enzymes localized to either the cytosol or the cell membrane. Cell membrane-localized enzymes in this pathway are not drawn as such for clarity. Instead, they are indicated with a dark green colour and appear to be free floating in the cytosol. This first pathway begins with serine decarboxylase catalyzing the biosynthesis of ethanolamine from serine. It requires pyridoxal 5'-phosphate as a cofactor. Next, choline/ethanolamine kinase, localized to the cell membrane, catalyzes the conversion of ethanolamine to phosphoethanolamine. Then ethanolamine-phosphate cytidylyltransferase, localized to the mitochondria outer membrane, catalyzes the conversion of phosphoethanolamine to CDP-ethanolamine. Last, choline/ethanolaminephosphotransferase, localized to the cell membrane, catalyzes phosphatidylethanolamine CDP-ethanolamine, respectively. The second pathway consists of mainly enzymes localized to the endoplasmic reticulum membrane (also depicted in dark green in the image. Beginning in the cytosol, glycerol-3-phosphate dehydrogenase [NAD(+)] catalyzes the interconversion of glycerone phosphate (from glycolysis) and glycerol 3-phosphate. After glycerol 3-phosphate enters the endoplasmic reticulum, glycerol-3-phosphate acyltransferase esterifies the acyl-group from acyl-CoA to the sn-1 position of glycerol-3-phosphate. Third, 1-acyl-sn-glycerol-3-phosphate acyltransferase 2 catalyzes the conversion of lysophosphatidic acid (LPA or 1-acyl-sn-glycerol 3-phosphate) into phosphatidic acid (PA or 1,2-diacyl-sn-glycerol 3-phosphate) by incorporating an acyl moiety at the 2nd position. Fourth, phosphatidate cytidylyltransferase catalyzes the conversion of a 1,2-diacyl-sn-glycerol 3-phosphate into a CDP-diacylglycerol. It requires a magnesium ion as a cofactor. Fifth, CDP-diacylglycerol--serine O-phosphatidyltransferase catalyzes the synthesis of phosphatidylserine from L-serine and a CDP-diacylglycerol. Last, phosphatidylserine decarboxylase catalyzes the formation of phosphatidylethanolamine from phosphatidylserine. It requires pyruvate as a cofactor.

Proteins:
choline/ethanolamine kinase (CK1, Q9M9H6); serine decarboxylase (EMB1075, Q9MA74); phospholipase D alpha (PLDALPHA1, Q38882); phosphatidylserine decarboxylase proenzyme 3 (PSD3, A4GNA8); non-specific phospholipase C4 (NPC4, Q9SRQ7); choline/ethanolaminephosphotransferase 1 (AAPT1, O82567); ethanolamine-phosphate cytidylyltransferase (PECT1, Q9ZVI9); CDP-diacylglycerol--serine O-phosphatidyltransferase (PSS1, F4HXY7); 1-acyl-sn-glycerol-3-phosphate acyltransferase 2 (LPAT2, Q8LG50); phosphatidate cytidylyltransferase 1 (CDS1, O04928); glycerol-3-phosphate dehydrogenase [NAD(+)] (GPDHC1, O22216); glycerol-3-phosphate acyltransferase 1 (GPAT1, Q9SHJ5)

Metabolites:
Adenosine diphosphate; Adenosine triphosphate; CDP-DG(20:0/20:0); CDP-Ethanolamine; Carbon dioxide; Coenzyme A; Cytidine monophosphate; Cytidine triphosphate; DG(20:0/20:0/0:0); Dihydroxyacetone phosphate; Eicosanoyl-CoA; Ethanolamine; Glycerol 3-phosphate; Hydrogen Ion; L-Serine; LPA(20:0/0:0); NAD; NADH; O-Phosphoethanolamine; PA(20:0/20:0); PE(20:0/20:0); PS(20:0/20:0); Pyrophosphate; Water

Reactions:
1. Hydrogen Ion + L-Serine => Ethanolamine + Carbon dioxide; enzyme: serine decarboxylase (EMB1075); EC 4.1.1.-
2. Ethanolamine + Adenosine triphosphate => Adenosine diphosphate + Hydrogen Ion + O-Phosphoethanolamine; enzyme: choline/ethanolamine kinase (CK1); EC 2.7.1.82
3. Cytidine triphosphate + O-Phosphoethanolamine => CDP-Ethanolamine + Pyrophosphate; enzyme: ethanolamine-phosphate cytidylyltransferase (PECT1); EC 2.7.7.14
4. NADH + Dihydroxyacetone phosphate + Hydrogen Ion <=> NAD + Glycerol 3-phosphate; enzyme: glycerol-3-phosphate dehydrogenase [NAD(+)] (GPDHC1); EC 1.1.1.8
5. Transport: Glycerol 3-phosphate [Cytosol] => Glycerol 3-phosphate [Endoplasmic Reticulum]
6. Eicosanoyl-CoA + Glycerol 3-phosphate => Coenzyme A + LPA(20:0/0:0); enzyme: glycerol-3-phosphate acyltransferase 1 (GPAT1)
7. Eicosanoyl-CoA + LPA(20:0/0:0) => Coenzyme A + PA(20:0/20:0); enzyme: 1-acyl-sn-glycerol-3-phosphate acyltransferase 2 (LPAT2)
8. Cytidine triphosphate + PA(20:0/20:0) => CDP-DG(20:0/20:0) + Pyrophosphate; enzyme: phosphatidate cytidylyltransferase 1 (CDS1)
9. CDP-DG(20:0/20:0) + L-Serine => Cytidine monophosphate + PS(20:0/20:0); enzyme: CDP-diacylglycerol--serine O-phosphatidyltransferase (PSS1)
10. PS(20:0/20:0) => PE(20:0/20:0) + Carbon dioxide; enzyme: phosphatidylserine decarboxylase proenzyme 3 (PSD3)
11. Transport: PE(20:0/20:0) [Endoplasmic Reticulum] => PE(20:0/20:0) [Cytosol]
12. Water + PE(20:0/20:0) => Ethanolamine + PA(20:0/20:0); enzyme: phospholipase D alpha (PLDALPHA1)
13. Water + PE(20:0/20:0) => O-Phosphoethanolamine + DG(20:0/20:0/0:0); enzyme: non-specific phospholipase C4 (NPC4)
14. CDP-Ethanolamine + DG(20:0/20:0/0:0) => Cytidine monophosphate + PE(20:0/20:0); enzyme: choline/ethanolaminephosphotransferase 1 (AAPT1)

Linked pathways:
Phosphatidylcholine Biosynthesis via O-Phosphoethanolamine; Glycolysis via Dihydroxyacetone phosphate

References:
PMID 21554450, PMID 15772283, PMID 22791820, PMID 23995083, PMID 15147879, PMID 11130712, PMID 27862469, PMID 14593172